AGORA 1.03 Prevotella bryantii B14, a genome-scale metabolic model of Prevotella bryantii B14: subsystems with one or two reactions

Ascorbate and aldarate metabolism
- 2-Dehydro-3-deoxy-L-pentonate -> 2,5-Dioxopentanoate + H2O in the cytosol. 2-Dehydro-3-deoxy-L-arabinonate hydro-lyase, encoded by g.3220.peg.1465.
- D-Galactarate -> 5-Dehydro-4-deoxy-D-glucarate + H2O in the cytosol. galactarate dehydratase (EC 4.2.1.42), encoded by g.3220.peg.1497 or g.3220.peg.1259 or g.3220.peg.1824.

Aminobenzoate degradation
- 4-hydroxybenzoate + H+ <-> CO2 + Phenol in the cytosol. 4 hydroxybenzoate carboxy lyase phenol forming, encoded by g.3220.peg.392.
- 4-nitrophenyl phosphate(2-) + H2O -> H+ + phosphate + 4-Hydroxynitrobenzene, p-Nitrophenol in the cytosol. 4-Nitrophenyl phosphate phosphohydrolase, encoded by g.3220.peg.2327.

beta-Alanine metabolism
- 4-Aminobutanal + H2O + NAD+ -> 4-Aminobutanoate + 2 H+ + NADH in the cytosol. Aminobutyraldehyde Dehydrogenase (EC 1.2.1.-, 1.2.1.19, 1.2.1.3), encoded by g.3220.peg.1880.
- L-aspartate(1-) + H+ -> beta-alanine + CO2 in the cytosol. Aspartate 1-Decarboxylase (EC 4.1.1.11, 4.1.1.15), encoded by 752555.5.peg.1282.

Glutathione metabolism
- L-cysteinylglycine + H2O -> L-cysteine + Glycine in the cytosol. Alanyl Aminopeptidase (Cys-Gly) (EC 3.4.11.1, 3.4.11.2, 3.4.11.23), encoded by ((g.3220.peg.99 or g.3220.peg.1020)) or ((g.3220.peg.991 or g.3220.peg.2251)).
- 2 Reduced glutathione + Hydrogen peroxide -> Oxidized glutathione + 2 H2O in the cytosol. Glutathione Peroxidase, encoded by ((g.3220.peg.1458 or g.3220.peg.2878)) or ((g.3220.peg.2878 or g.3220.peg.1458)).

Biotin metabolism
- L-alanine + H+ + Pimeloyl-CoA <-> 8-Amino-7-oxononanoate + CO2 + CoA in the cytosol. 8-amino-7-oxononanoate synthase (EC 2.3.1.47), encoded by g.3220.peg.1482.
- Biocytin + H2O -> Biotin + L-lysinium(1+) in the cytosol. Biotinidase (Biotin) (EC 3.5.1.12), encoded by g.3220.peg.2583.

Benzoate degradation
- 2-Carboxy-2,5-dihydro-5-oxofuran-2-acetate + H+ -> 5-Oxo-4,5-dihydrofuran-2-acetate + CO2 in the cytosol. 4-carboxymuconolactone decarboxylase (EC 4.1.1.44), encoded by g.3220.peg.486.

Nucleotide sugar metabolism
- dTTP + D-Glucose 1-phosphate + H+ -> dTDP-glucose(2-) + Diphosphate in the cytosol. Glucose-1-Phosphate Thymidylyltransferase (EC 2.7.7.24), encoded by g.3220.peg.1664 or g.3220.peg.1039.
- dTDP-glucose(2-) -> dTDP-4-dehydro-6-deoxy-alpha-D-glucose(2-) + H2O in the cytosol. DTDPglucose 4, 6-Dehydratase (EC 4.2.1.46), encoded by g.3220.peg.1497 or g.3220.peg.1259 or g.3220.peg.1824.

tRNA Charging
- L-Glutamyl-tRNA(Glu) + H+ + NADPH -> L-Glutamate 1-semialdehyde + NADP+ + tRNA (Glu) in the cytosol. glutamyl-tRNA reductase (EC 1.2.1.70), encoded by g.3220.peg.2042.
- ATP + L-glutamate(1-) + tRNA (Glu) -> AMP + L-Glutamyl-tRNA(Glu) + Diphosphate in the cytosol. Glutamyl-tRNA synthetase (EC 6.1.1, 6.1.1.17, 6.1.1.24), encoded by g.3220.peg.2407.

Tetrahydrobiopterin metabolism
- GTP + H2O -> 7,8-dihydroneopterin 3-triphosphate(4-) + Formate + H+ in the cytosol. GTP Cyclohydrolase I (EC 3.5.4.16), encoded by 752555.5.peg.1105.

Miscellaneous
- CO2 + H2O <-> H+ + Bicarbonate in the cytosol. Carboxylic Acid Dissociation, encoded by g.3220.peg.869.
- H2O + triphosphate(5-) -> H+ + phosphate + Diphosphate in the cytosol. Inorganic Triphosphatase (EC 3.6.1.25), no gene assigned.

Squalene and cholesterol synthesis
- ATP + (R)-mevalonate -> (R)-5-phosphonatomevalonate(3-) + ADP + H+ in the cytosol. Mevalonate Kinase (ATP) Cytosol, encoded by g.3220.peg.836 or g.3220.peg.2308.

Inositol phosphate metabolism
- 1D-myo-inositol 1-phosphate(2-) <-> D-Glucose 6-phosphate in the cytosol. Myo-inositol-1-phosphate isomerase, encoded by g.3220.peg.2009.

O-Glycan degradation
- GT1b + H2O -> N-acetylneuraminate + GD1b in the cytosol. Sialidase, Cytosol (Neu2), encoded by g.3220.peg.1234 or g.3220.peg.821 or g.3220.peg.2383 or g.3220.peg.2095.

Nitrogen metabolism
- 16 ATP + 8 Reduced ferredoxin + 16 H2O + 2 Nitrogen -> 16 ADP + 8 Oxidized ferredoxin + 2 Hydrogen + 12 H+ + 4 Ammonium + 16 phosphate in the cytosol. Nitrogenase, encoded by ((g.3220.peg.2638)) or ((g.3220.peg.2558)).

Oxidative phosphorylation
- H2O + Diphosphate -> H+ + 2 phosphate in the cytosol. Inorganic Diphosphatase (EC 3.6.1.1), encoded by g.3220.peg.2623.

Others
- NADP+ + Protein dithiol <-> H+ + NADPH + Protein disulfide in the cytosol. NADPH protein-disulfide oxidoreductase, encoded by g.3220.peg.2349.
- H2O + Peptide-L-methionine + Oxidized thioredoxin <-> Peptide-L-methionine (R)-S-oxide + Reduced thioredoxin in the cytosol. Peptide-methionine thioredoxin-disulfide S-oxidoreductase, encoded by g.3220.peg.1288.

Carbon fixation in photosynthetic organisms
- H2O + Sedoheptulose 1,7-bisphosphate -> phosphate + Sedoheptulose 7-phosphate in the cytosol. Sedoheptulose 1,7-bisphosphate 1-phosphohydrolase, encoded by g.3220.peg.782.

ROS detoxification
- Hydrogen peroxide + Reduced thioredoxin -> 2 H2O + Oxidized thioredoxin in the cytosol. hydrogen peroxide reductase (thioredoxin) (EC 1.11.1.15, 1.11.1.16), encoded by g.3220.peg.780 or g.3220.peg.2259.